One subsystem of AGORA2 Escherichia coli MP021017 2, a genome-scale metabolic model of Escherichia coli MP021017 2, version 2.01: 6 reactions and 2 genes.

- Cholate + Nicotinamide adenine dinucleotide ⇌ 3alpha,12alpha-Dihydroxy-7-oxo-5beta-cholanate + proton + Nicotinamide adenine dinucleotide - reduced in the cytosol. 7-alpha-hydroxysteroid dehydrogenase, no gene assigned.
- Cholate [periplasm] + Nicotinamide adenine dinucleotide [cytosol] ⇌ 3alpha,12alpha-Dihydroxy-7-oxo-5beta-cholanate [periplasm] + proton [cytosol] + Nicotinamide adenine dinucleotide - reduced [cytosol]. 7-alpha hydroxysteroid dehydrogenase, NAD+ dependent, cholate specific, periplasmatic, no gene assigned.
- chenodeoxycholate [periplasm] + Nicotinamide adenine dinucleotide [cytosol] ⇌ 7-Dehydrochenodeoxycholate [periplasm] + proton [cytosol] + Nicotinamide adenine dinucleotide - reduced [cytosol]. 7-alpha hydroxysteroid dehydrogenase, NAD+ dependent, chenodeoxycholate specific, periplasmatic, no gene assigned.
- Glycodeoxycholic Acid + Water → deoxycholic acid + Glycine + proton in the periplasm. Glycodeoxycholate hydrolysis by bile salt hydrolase (EC 3.5.1.24), periplasmatic, no gene assigned.
- 3alpha,7alpha,12alpha,24-Tetrahydroxy-5beta-cholestanoyl-CoA + Nicotinamide adenine dinucleotide ⇌ 3alpha,7alpha,12alpha-trihydroxy-24-oxo-5beta-cholestan-26-oyl-CoA(4-) + proton + Nicotinamide adenine dinucleotide - reduced in the cytosol. rxn03289, encoded by ECMP0210172_RS22925 or ECMP0210172_RS14145.
- Water + Taurodeoxycholic acid → deoxycholic acid + Taurine in the periplasm. Taurodeoxycholate hydrolysis by bile salt hydrolase (EC 3.5.1.24), periplasmatic, no gene assigned.

Genes: ECMP0210172_RS22925, ECMP0210172_RS14145

Subsystem: Bile acid metabolism